SRR9274987.asm1 (Gibbons-Lab/2021_microbiome_course_data): Alanine, aspartate and glutamate metabolism
Organism: an organism or community that the file does not name
3 reactions and 2 genes.
The model file names no subsystems; reactions are grouped by the subsystem or pathway that their identifiers have in BiGG, VMH, KEGG or MetaCyc, so a group may be only a fragment of its pathway.

- 2-Oxoglutarate + Beta-Alanine <-> L-Glutamate + Malonate semialdehyde in the cytosol. 3-Aminopropanoate 2-oxoglutarate aminotransferase, encoded by k141_15_4.
- H+ + Malonate semialdehyde <-> Acetaldehyde + CO2 in the cytosol. MSADC, no gene assigned.
- L-Aspartate + H+ -> L-Alanine + CO2 in the cytosol. Aspartate 4-decarboxylase (EC 4.1.1.12), encoded by k141_41_6.

Genes: k141_15_4, k141_41_6